Lactobacillus reuteri lpuph (Tjmoutinho/Lactobacillus): Glycine, serine and threonine metabolism
Organism: Limosilactobacillus reuteri subsp. murium
14 reactions and 16 genes.
The model file names no subsystems; reactions are grouped by the subsystem or pathway that their identifiers have in BiGG, VMH, KEGG or MetaCyc, so a group may be only a fragment of its pathway.

reaction | equation | compartment | EC | gene rule | PMID
ATP:L-aspartate 4-phosphotransferase | ATP + L-Aspartate <-> ADP + 4-Phospho-L-aspartate | cytosol | 2.7.2.4 | 863368_._3_._peg_._1642 | -
L-Aspartate-4-semialdehyde:NADP+ oxidoreductase (phosphorylating) | NADPH + H+ + 4-Phospho-L-aspartate -> NADP + Phosphate + L-Aspartate4-semialdehyde | cytosol | 1.2.1.11 | 863368_._3_._peg_._1649 or 863368_._3_._peg_._1649 | -
L-Homoserine:NAD+ oxidoreductase | NAD + L-Homoserine <-> NADH + H+ + L-Aspartate4-semialdehyde | cytosol | 1.1.1.3 | 863368_._3_._peg_._1532 or 863368_._3_._peg_._1532 | -
L-Homoserine:NADP+ oxidoreductase | NADP + L-Homoserine <-> NADPH + H+ + L-Aspartate4-semialdehyde | cytosol | 1.1.1.3 | 863368_._3_._peg_._1532 or 863368_._3_._peg_._1532 | -
ATP:(R)-glycerate 3-phosphotransferase | ATP + Glycerate <-> ADP + H+ + 3-Phosphoglycerate | cytosol | 2.7.1.31 | 863368_._3_._peg_._1652 | -
ATP:L-homoserine O-phosphotransferase | ATP + L-Homoserine <-> ADP + H+ + O-Phospho-L-homoserine | cytosol | 2.7.1.39 | 863368_._3_._peg_._1533 | -
O-phospho-L-homoserine phosphate-lyase (adding water;L-threonine-forming) | H2O + O-Phospho-L-homoserine -> Phosphate + L-Threonine | cytosol | 4.2.3.1, 4.2.99.2 | 863368_._3_._peg_._1531 | -
rxn12191 | NADP + Choline <-> NADPH + H+ + Betaine aldehyde | cytosol | 1.1.1.-, 1.1.1.1 | 863368_._3_._peg_._1111 or 863368_._3_._peg_._1196 or 863368_._3_._peg_._512 or 863368_._3_._peg_._559 | -
choline dehydrogenase | NAD + Choline <-> NADH + H+ + Betaine aldehyde | cytosol | 1.1.1.1 | 863368_._3_._peg_._1111 or 863368_._3_._peg_._1196 or 863368_._3_._peg_._512 or 863368_._3_._peg_._559 | -
L-cystathionine cysteine-lyase (deaminating; 2-oxobutanoate-forming) | H2O + Cystathionine -> NH3 + L-Cysteine + 2-Oxobutyrate | cytosol | 4.4.1.1 | 863368_._3_._peg_._305 | -
L-serine hydro-lyase (adding hydrogen sulfide, L-cysteine-forming) | L-Serine + H+ + H2S <-> H2O + L-Cysteine | cytosol | 4.2.1.22 | 863368_._3_._peg_._1607 | -
L-serine ammonia-lyase | L-Serine -> NH3 + Pyruvate | cytosol | 4.2.1.13, 4.3.1.17, 4.3.1.19 | 863368_._3_._peg_._1333 and 863368_._3_._peg_._1334 | -
5,10-Methylenetetrahydrofolate:glycine hydroxymethyltransferase | H2O + Glycine + 5-10-Methylenetetrahydrofolate <-> L-Serine + Tetrahydrofolate | cytosol | 2.1.2.1 | 863368_._3_._peg_._1513 | -
S-aminomethyldihydrolipoylprotein:(6S)-tetrahydrofolate aminomethyltransferase (ammonia-forming) | Tetrahydrofolate + S-Aminomethyldihydrolipoylprotein -> NH3 + 5-10-Methylenetetrahydrofolate + Dihydrolipolprotein | cytosol | 2.1.2.10 | 863368_._3_._peg_._1543 | -

Genes: 863368_._3_._peg_._1333, 863368_._3_._peg_._1334, 863368_._3_._peg_._1642, 863368_._3_._peg_._1652, 863368_._3_._peg_._1513, 863368_._3_._peg_._1532, 863368_._3_._peg_._1649, 863368_._3_._peg_._1533, 863368_._3_._peg_._1111, 863368_._3_._peg_._1196, 863368_._3_._peg_._512, 863368_._3_._peg_._559, 863368_._3_._peg_._1531, 863368_._3_._peg_._1607, 863368_._3_._peg_._1543, 863368_._3_._peg_._305